One subsystem of AGORA2 Streptococcus agalactiae GB00911, a genome-scale metabolic model of Streptococcus agalactiae GB00911, version 2.01: 5 reactions and 10 genes.

1. acetolactate decarboxylase, EC 4.1.1.5
   (S)-2-Acetolactate + H+ -> (R)-Acetoin + CO2  (cytosol)
   Genes: WP_000005481.1 or SAG0356_RS114690

2. acetoin dehydrogenase complex, EC 2.3.1.190
   (R)-Acetoin + CoA + NAD+ <-> Acetaldehyde + Acetyl-CoA + H+ + NADH  (cytosol)
   Genes: SAG0356_RS119500 and SAG0356_RS119505 and SAG0356_RS119495 and SAG0356_RS119490

3. R R butanediol dehydrogenase, EC 1.1.1.4
   R R 2 3 Butanediol + NAD+ <-> (R)-Acetoin + H+ + NADH  (cytosol)
   Genes: SAG0356_RS111120

4. acetoacetyl-CoA reductase reversible
   Acetoacetyl-CoA + H+ + NADPH -> (S)-3-hydroxybutanoyl-CoA(4-) + NADP+  (cytosol)
   Genes: (WP_000153119.1 or SAG0356_RS116965) or (SAG0356_RS116965 or WP_000153119.1)

5. succinate-semialdehyde dehydrogenase (NAD), reversible, EC 1.2.1.16, 1.2.1.24
   H2O + NAD+ + Succinic semialdehyde <-> 2 H+ + NADH + Succinate  (cytosol)
   Genes: SAG0356_RS115655

Subsystem: Butanoate metabolism